AGORA2 Streptococcus mutans NLML5, a genome-scale metabolic model of Streptococcus mutans NLML5: subsystems with one or two reactions

Benzoate degradation
- 2-Hydroxymuconate ⇌ 4-Oxalocrotonate in the cytosol. 4-oxalocrotonate tautomerase (EC 5.3.2.6), encoded by SMU70_RS02240.
- 2-Carboxy-2,5-dihydro-5-oxofuran-2-acetate + H+ → 5-Oxo-4,5-dihydrofuran-2-acetate + CO2 in the cytosol. 4-carboxymuconolactone decarboxylase (EC 4.1.1.44), encoded by SMU70_RS02860 or WP_002262054.1.

Zeatin biosynthesis
- ATP + Dimethylallyl diphosphate + H+ ⇌ Isopentenyladenosine-5-triphosphate + Diphosphate in the cytosol. 2-Isopentenyl-diphosphate:ATP delta2-isopentenyltransferase, encoded by WP_002268764.1 or SMU70_RS03120.
- ADP + Dimethylallyl diphosphate + H+ ⇌ Isopnetenyladenosine-5-diphosphate + Diphosphate in the cytosol. 2-Isopentenyl-diphosphate:ADP delta2-isopentenyltransferase, encoded by WP_002268764.1 or SMU70_RS03120.

Aminobenzoate degradation
- 4-nitrophenyl phosphate(2-) + H2O → H+ + phosphate + 4-Hydroxynitrobenzene, p-Nitrophenol in the cytosol. 4-Nitrophenyl phosphate phosphohydrolase (EC 3.1.3.1, 3.1.3.2, 3.1.3.41), encoded by I6L88_RS05345 [WP_002267402.1].
- Benzamide + H2O → benzoate + Ammonium in the cytosol. Acylamide aminohydrolase (EC 3.5.1.4), encoded by SMU70_RS02540.

Steroid metabolism
- Acetyl-CoA + cortisol ⇌ CoA + Hydrocortisone acetate in the cytosol. Acetyl-CoA:cortisol O-acetyltransferase, encoded by WP_002265713.1.

Atrazine degradation
- Biuret + H2O ⇌ Allophanate + Ammonium in the cytosol. biuret amidohydrolase, encoded by WP_002286861.1 or SMU70_RS01935.
- Biuret + H2O + H+ ⇌ CO2 + Ammonium + Urea in the cytosol. Biuret amidohydrolase, encoded by SMU70_RS01935 or WP_002286861.1.

C5-branched dibasic acid metabolism
- (3S)-Citryl-CoA ⇌ Acetyl-CoA + H+ + Oxaloacetate in the cytosol. (3S)-citryl-CoA oxaloacetate-lyase (acetyl-CoA-forming), encoded by WP_002286507.1.
- 2-Oxobutanoate + CO2 ⇌ H+ + Methyloxaloacetate in the cytosol. methyloxaloacetate carboxy-lyase (2-oxobutanoate-forming), encoded by WP_002277988.1 or SMU70_RS02980.

Toluene degradation
- 4-Methylmuconolactone ⇌ 3-Methylmuconolactone in the cytosol. 4-Carboxymethyl-4-methylbut-2-en-1,4-olide methylmutase, encoded by WP_002279168.1.

Methane metabolism
- hydroxymethylglutathione + NAD+ ⇌ S-formylglutathionate(1-) + H+ + NADH in the cytosol. formaldehyde dehydrogenase (EC 1.1.1, 1.1.1.284), encoded by SMU70_RS08850 or WP_002286107.1.
- S-(hydroxymethyl)glutathione(1-) + NADP+ ⇌ S-formylglutathionate(1-) + H+ + NADPH in the cytosol. S-(hydroxymethyl)glutathione:NADP+ oxidoreductase (EC 1.1.1.284), encoded by WP_002286107.1 or SMU70_RS08850.

Bile acid metabolism
- Glycodeoxycholic Acid + H2O → deoxycholic acid + Glycine + H+ in the extracellular space. Glycodeoxycholate hydrolysis by bile salt hydrolase (EC 3.5.1.24), encoded by SMU70_RS02850 or WP_002269227.1.
- H2O + Taurodeoxycholic acid → deoxycholic acid + Taurine in the extracellular space. Taurodeoxycholate hydrolysis by bile salt hydrolase (EC 3.5.1.24), encoded by WP_002269227.1 or SMU70_RS02850.

tRNA Charging
- L-Glutamyl-tRNA(Glu) + H+ + NADPH → L-Glutamate 1-semialdehyde + NADP+ + tRNA (Glu) in the cytosol. glutamyl-tRNA reductase (EC 1.2.1.70), no gene assigned.
- ATP + L-glutamate + tRNA (Glu) → AMP + L-Glutamyl-tRNA(Glu) + Diphosphate in the cytosol. Glutamyl-tRNA synthetase (EC 6.1.1.17), encoded by SMU70_RS03875.

Geraniol degradation
- H2O + NAD+ + trans-Citral ⇌ Geranic acid + 2 H+ + NADH in the cytosol. geranial:NAD+ oxidoreductase, encoded by SMU70_RS03195 or WP_002286702.1.

Biosynthesis of siderophore group nonribosomal peptides
- H2O + Isochorismate → 2,3-Dihydro-2,3-dihydroxybenzoate + Pyruvate in the cytosol. isochorismatase (EC 3.3.2.1), encoded by I6L88_RS00675 [WP_002263473.1].

Histone phosphorylation
- Protein serine ⇌ [Protein]-D-serine in the cytosol. [Protein]-L-serine epimerase, encoded by SMU70_RS04845 or racE [WP_002264058.1].
- ATP + Protein histidine → ADP + H+ + Protein N-pros-phosphohistidine in the cytosol. ATP:protein-L-histidine N(pi)-phosphotransferase, encoded by SMU70_RS06805 or I6L88_RS00060 [WP_002263443.1] or SMU70_RS03350.

Limonene and pinene degradation
- cis-2-Methyl-5-isopropylhexa-2,5-dienal + H2O + NAD+ ⇌ cis-2-Methyl-5-isopropylhexa-2,5-dienoic acid + 2 H+ + NADH in the cytosol. cis-2-Methyl-5-isopropylhexa-2,5-dienal dehydrogenase, encoded by WP_002286702.1 or SMU70_RS03195.
- H2O + NAD+ + trans-2-Methyl-5-isopropylhexa-2,5-dienal ⇌ 2 H+ + NADH + trans-2-Methyl-5-isopropylhexa-2,5-dienoic acid in the cytosol. trans-2-Methyl-5-isopropylhexa-2,5-dienal dehydrogenase, encoded by WP_002286702.1 or SMU70_RS03195.

Primary amine metabolism
- H2O + N-Methyl-2-oxoglutaramate ⇌ 2-Oxoglutarate + methylammonium in the cytosol. N-Methyl-2-oxoglutaramate methylamidohydrolase, encoded by WP_002286977.1 or SMU70_RS02780.

Cyanoamino acid metabolism
- (Z)-Phenylacetaldehyde oxime ⇌ Benzyl cyanide + H2O in the cytosol. (Z)-phenylacetaldehyde-oxime hydro-lyase, encoded by SMU70_RS07855 or WP_002264942.1.

Oxidative phosphorylation
- H2O + Diphosphate → H+ + 2 phosphate in the cytosol. Inorganic Diphosphatase (EC 3.6.1.1), encoded by SMU70_RS04990 or I6L88_RS01335 [WP_002262586.1].

Lipoate metabolism
- ATP + Lipoate ⇌ lipoyl-AMP(1-) + Diphosphate in the cytosol. RE1944 (EC 2.3.1.65), encoded by SMU70_RS01990.

Isoquinoline alkaloid biosynthesis
- 1,2-Dehydroreticulinium + NADPH ⇌ NADP+ + (R)-Reticuline in the cytosol. (R)-reticuline:NADP+ oxidoreductase, encoded by WP_002268394.1.

Carbon fixation in photosynthetic organisms
- H2O + Sedoheptulose 1,7-bisphosphate → phosphate + Sedoheptulose 7-phosphate in the cytosol. Sedoheptulose 1,7-bisphosphate 1-phosphohydrolase, encoded by SMU70_RS07445.

Selenoamino acid metabolism
- H2O + Se-Adenosylselenohomocysteine → Adenosine + Selenohomocysteine in the cytosol. Se-Adenosylselenohomocysteine Hydrolase (EC 3.3.1.1), encoded by I6L88_RS00675 [WP_002263473.1].

ROS detoxification
- 2 H+ + 2 superoxide → Hydrogen peroxide + O2 in the cytosol. Superoxide Dismutase (EC 1.15.1.1), encoded by SMU70_RS07680.
- Hydrogen peroxide + Reduced thioredoxin → 2 H2O + Oxidized thioredoxin in the cytosol. hydrogen peroxide reductase (thioredoxin) (EC 1.11.1.7), encoded by I6L88_RS03630 [WP_002268730.1] or SMU70_RS03550.

Taurine and hypotaurine metabolism
- H2O + Hypotaurine + NAD+ ⇌ H+ + NADH + Taurine in the cytosol. Hypotaurine:NAD+ Oxidoreductase, encoded by WP_002286130.1.
- L-arginine + Taurine ⇌ Ornithine + Taurocyamine in the cytosol. L-arginine:taurine amidinotransferase, encoded by SMU70_RS05430.

Others
- ATP + Dephospho-CoA + H+ ⇌ Adenine + 2-(5-triphosphoribosyl)-3-dephospho-CoA in the cytosol. triphosphoribosyl-dephospho-CoA synthase, encoded by SMU70_RS05050 or SMU70_RS01290 or upp [WP_002262598.1].

CoA catabolism
- N-[(R)-pantothenoyl]-L-cysteinate + ATP ⇌ N-((R)-4-Phosphopantothenoyl)-L-cysteine + ADP + H+ in the cytosol. ATP:Pantothenate 4-Phosphotransferase (EC 2.7.1.33), encoded by SMU70_RS01495.

Bile acid synthesis
- NAD+ + 5beta-cholestane-3alpha,7alpha,26-triol ⇌ H+ + NADH + 3alpha,7alpha-dihydroxy-5beta-cholestan-26-al in the cytosol. Alcohol Dehydrogenase Bile Acid Biosynthesis, encoded by SMU70_RS03555 or SMU70_RS01920.